AGORA2 Staphylococcus aureus A10102: Biotin metabolism
Organism: Staphylococcus aureus A10102
4 reactions and 5 genes.

1. 8-amino-7-oxononanoate synthase (AOXSr), EC 2.3.1.47
   L-alanine + H+ + Pimeloyl-CoA <=> 8-Amino-7-oxononanoate + CO2 + CoA  (cytosol)

2. adenosylmethionine-8-amino-7-oxononanoate transaminase (AMAOTr), EC 2.6.1.62
   8-Amino-7-oxononanoate + S-Adenosyl-L-methionine <=> S-Adenosyl-4-methylthio-2-oxobutanoate + 7,8-Diaminononanoate  (cytosol)
   Genes: 553601.3.1923.peg

3. biotin-carboxyl-carrier-protein:carbon-dioxide ligase (ADP-forming) (BTNCLi)
   Holocarboxylase (biotin covalent bound to Lys residue of apoC) + ATP + Bicarbonate => ADP + Carboxybiotin-carboxyl-carrier protein + H+ + phosphate  (cytosol)
   Genes: SAQG_RS12870 and unknown gene and SAQG_RS16975 and SAQG_RS16970

4. Biotin synthase (BTS4), EC 2.8.1.6
   S-Adenosyl-L-methionine + Dethiobiotin + Sulfur => Biotin + 5-Deoxyadenosine + H+ + L-methionine  (cytosol)
   Genes: 553601.3.1922.peg

Genes: 553601.3.1923.peg, SAQG_RS12870, SAQG_RS16975, SAQG_RS16970, 553601.3.1922.peg